De Novo Triacylglycerol Biosynthesis TG(19:0/a-25:0/a-25:0) (SMP0033492, PW034394)

Organism: Homo sapiens
Category: Metabolic

Reactions:
1. NADH + Dihydroxyacetone phosphate + Hydrogen Ion => NAD + Glycerol 3-phosphate; enzyme: Glycerol-3-phosphate dehydrogenase [NAD(+)], cytoplasmic (GPD1)
2. Nonadecanoyl-CoA + Glycerol 3-phosphate => Coenzyme A + LPA(19:0/0:0); enzyme: Glycerol-3-phosphate acyltransferase 1, mitochondrial (GPAM)
3. Anteisopentacosanoyl-CoA + LPA(19:0/0:0) => Coenzyme A + PA(19:0/a-25:0); enzyme: 1-acyl-sn-glycerol-3-phosphate acyltransferase alpha (AGPAT1)
4. Water + PA(19:0/a-25:0) => DG(19:0/a-25:0/0:0) + Phosphate; enzyme: Phosphatidate phosphatase LPIN1 (LPIN1)
5. DG(19:0/a-25:0/0:0) + Anteisopentacosanoyl-CoA => Coenzyme A + TG(19:0/a-25:0/a-25:0); enzyme: Diacylglycerol O-acyltransferase 1 (DGAT1)

Linked pathways:
Glycolysis via Dihydroxyacetone phosphate

Proteins:
Glycerol-3-phosphate acyltransferase 1, mitochondrial (GPAM, Q9HCL2); Glycerol-3-phosphate dehydrogenase [NAD(+)], cytoplasmic (GPD1, P21695); 1-acyl-sn-glycerol-3-phosphate acyltransferase alpha (AGPAT1, Q99943); Diacylglycerol O-acyltransferase 1 (DGAT1, O75907); Phosphatidate phosphatase LPIN1 (LPIN1, Q14693)

Metabolites:
Anteisopentacosanoyl-CoA; Coenzyme A; DG(19:0/a-25:0/0:0); Dihydroxyacetone phosphate; Glycerol 3-phosphate; Hydrogen Ion; LPA(19:0/0:0); NAD; NADH; Nonadecanoyl-CoA; PA(19:0/a-25:0); Phosphate; TG(19:0/a-25:0/a-25:0); Water

Description:
A triglyceride (TG, triacylglycerol, TAG, or triacylglyceride) is an ester derived from glycerol and three fatty acids. Triglycerides are the main constituents of body fat in humans and other animals, as well as vegetable fat. They are also present in the blood to enable the bidirectional transference of adipose fat and blood glucose from the liver, and are a major component of human skin oils. (Wikipedia) De novo biosynthesis of triglycerides is also known as the phosphatidic acid pathway, and it is mainly associated with the liver and adipose tissue. All membrane-localized enzymes are coloured dark green in the image. First, dihydroxyacetone phosphate (or glycerone phosphate) from glycolysis is used by the cytosolic enzyme glycerol-3-phosphate dehydrogenase [NAD(+)] to synthesize sn-glycerol 3-phosphate. Second, the mitochondrial outer membrane enzyme glycerol-3-phosphate acyltransferase esterifies an acyl-group to the sn-1 position of sn-glycerol 3-phosphate to form 1-acyl-sn-glycerol 3-phosphate (lysophosphatidic acid or LPA). The next three steps are localized to the endoplasmic reticulum membrane. The enzyme 1-acyl-sn-glycerol-3-phosphate acyltransferase converts LPA into phosphatidic acid (1,2-diacyl-sn-glycerol 3-phosphate) by esterifying an acyl-group to the sn-2 position of the glycerol backbone. Next, magnesium-dependent phosphatidate phosphatase catalyzes the conversion of phosphatidic acid into diacylglycerol. Last, the enzyme diacylglycerol O-acyltransferase synthesizes triacylglycerol from diacylglycerol and a fatty acyl-CoA.

References:
PMID 18238778, PMID 21873652, PMID 16214399, PMID 8944226, PMID 24549054, PMID 7772607, PMID 14702039, PMID 17974005